One subsystem of SRR22360832_bin.28 (ParkinsonLab/Chicken_microbiome), a genome-scale metabolic model of an organism or community that the file does not name: 6 reactions and 2 genes.

reaction | equation | compartment | EC | gene rule | PMID
Lactose galactohydrolase | H2O + LACT → D-Glucose + Galactose | cytosol | 3.2.1.108 | k141_150128_5127_6908 or k141_31805_9299_11032 | -
Lactose galactohydrolase | H2O + beta-Lactose → beta-D-Glucose + beta D-Galactose | cytosol | 3.2.1.108 | k141_150128_5127_6908 or k141_31805_9299_11032 | -
Lactose galactohydrolase | H2O + LACT → Galactose + ALPHA-D-GLUCOSE | cytosol | 3.2.1.108 | k141_150128_5127_6908 or k141_31805_9299_11032 | -
Lactose galactohydrolase | H2O + LACT → ALPHA-D-GLUCOSE + beta D-Galactose | cytosol | 3.2.1.108 | k141_150128_5127_6908 or k141_31805_9299_11032 | -
Lactase | H2O + LACT → beta-D-Glucose + beta D-Galactose | cytosol | 3.2.1.108 | k141_150128_5127_6908 or k141_31805_9299_11032 | -
Lactose galactohydrolase | H2O + beta-Lactose → D-Glucose + Galactose | cytosol | 3.2.1.108 | k141_150128_5127_6908 or k141_31805_9299_11032 | -

Subsystem: LNT-DEGRADATION